Oxidative Phosphorylation in Comamonas testosteroni
Subsystem of Comamonas testosteroni S28 (Dengtongchu/Genome-metabolic-model), a genome-scale metabolic model of Comamonas testosteroni. It holds 42 reactions and 74 genes.
The model file names no subsystems; reactions are grouped by the subsystem or pathway that their identifiers have in BiGG, VMH, KEGG or MetaCyc, so a group may be only a fragment of its pathway.

- ADP [cytosol] + 4 H+ [periplasm] + Phosphate [cytosol] <=> ATP [cytosol] + H2O [cytosol] + 3 H+ [cytosol]. ATP synthase (four protons for one ATP) (periplasm) (EC 3.6.3.14), encoded by (NODE_9_length_238300_cov_74_656013_79 and NODE_9_length_238300_cov_74_656013_80 and NODE_9_length_238300_cov_74_656013_81 and NODE_9_length_238300_cov_74_656013_83 and NODE_9_length_238300_cov_74_656013_84 and NODE_9_length_238300_cov_74_656013_85) or (NODE_9_length_238300_cov_74_656013_79 and NODE_9_length_238300_cov_74_656013_81 and NODE_9_length_238300_cov_74_656013_82 and NODE_9_length_238300_cov_74_656013_83 and NODE_9_length_238300_cov_74_656013_84 and NODE_9_length_238300_cov_74_656013_85 and NODE_9_length_238300_cov_74_656013_86).
- 2 H+ [cytosol] + 0.5 O2 [cytosol] + Ubiquinol-8 [cytosol] => H2O [cytosol] + 2 H+ [extracellular space] + Ubiquinone-8 [cytosol]. Cytochrome oxidase bd (ubiquinol-8: 2 protons), encoded by NODE_1_length_785287_cov_50_781801_241 or (NODE_16_length_63620_cov_66_622393_6 and NODE_16_length_63620_cov_66_622393_7 and NODE_1_length_785287_cov_50_781801_241).
- 2 H+ [cytosol] + 0.5 O2 [cytosol] + Ubiquinol-8 [cytosol] => H2O [cytosol] + 2 H+ [periplasm] + Ubiquinone-8 [cytosol]. Cytochrome oxidase bd (ubiquinol-8: 2 protons) (periplasm), encoded by NODE_16_length_63620_cov_66_622393_7 or (NODE_16_length_63620_cov_66_622393_6 and NODE_16_length_63620_cov_66_622393_7) or (NODE_16_length_63620_cov_66_622393_6 and NODE_16_length_63620_cov_66_622393_7 and NODE_16_length_63620_cov_66_622393_8).
- 4 H+ [cytosol] + 0.5 O2 [cytosol] + Ubiquinol-8 [cytosol] => H2O [cytosol] + 4 H+ [periplasm] + Ubiquinone-8 [cytosol]. Cytochrome oxidase bo3 (ubiquinol-8: 4 protons) (periplasm), encoded by (NODE_1_length_785287_cov_50_781801_240 and NODE_1_length_785287_cov_50_781801_241 and NODE_1_length_785287_cov_50_781801_242) or (NODE_1_length_785287_cov_50_781801_240 and NODE_1_length_785287_cov_50_781801_241 and NODE_1_length_785287_cov_50_781801_242 and NODE_1_length_785287_cov_50_781801_243).
- Formate [periplasm] + 2 H+ [cytosol] + Ubiquinone-8 [cytosol] => CO2 [periplasm] + H+ [periplasm] + Ubiquinol-8 [cytosol]. Formate dehydrogenase (quinone-8) (periplasm), encoded by NODE_1_length_785287_cov_50_781801_264 or (NODE_1_length_785287_cov_50_781801_263 and NODE_1_length_785287_cov_50_781801_264).
- Formate [periplasm] + 2 H+ [cytosol] + Ubiquinone-8 [cytosol] => CO2 [cytosol] + H+ [periplasm] + Ubiquinol-8 [cytosol]. Formate dehydrogenase (quinone-8) (periplasm) (EC 1.2.2.1), encoded by NODE_1_length_785287_cov_50_781801_263 and NODE_1_length_785287_cov_50_781801_264.
- Glycerol 3-phosphate + Ubiquinone-8 => Dihydroxyacetone phosphate + Ubiquinol-8 in the cytosol. Glycerol-3-phosphate dehydrogenase (ubiquinone-8), encoded by NODE_2_length_718763_cov_73_423519_187.
- D-Glucose [periplasm] + H2O [periplasm] + Ubiquinone-8 [cytosol] => D-Gluconate [periplasm] + H+ [periplasm] + Ubiquinol-8 [cytosol]. Glucose dehydrogenase (ubiquinone-8 as acceptor) (periplasm), encoded by NODE_4_length_520246_cov_54_183304_161.
- Hydrogen [cytosol] + 2 H+ [cytosol] + Ubiquinone-8 [cytosol] => 2 H+ [periplasm] + Ubiquinol-8 [cytosol]. Hydrogenase (ubiquinone-8: 2 protons) (periplasm), encoded by NODE_9_length_238300_cov_74_656013_67.
- D-Lactate + Ubiquinone-8 => Pyruvate + Ubiquinol-8 in the cytosol. D-lactate dehydrogenase, encoded by NODE_2_length_718763_cov_73_423519_174 and NODE_3_length_556837_cov_78_686159_60 and NODE_3_length_556837_cov_78_686159_61.
- L-Lactate + Ubiquinone-8 => Pyruvate + Ubiquinol-8 in the cytosol. L-Lactate dehydrogenase (ubiquinone) (EC 1.1.2.3), encoded by NODE_10_length_219819_cov_66_103436_153 or NODE_6_length_353287_cov_68_520037_26.
- H+ + NADH + Ubiquinone-8 => NAD+ + Ubiquinol-8 in the cytosol. NADH dehydrogenase (ubiquinone-8 ), encoded by NODE_11_length_170178_cov_43_483611_76 or NODE_12_length_164244_cov_71_978562_51 or NODE_12_length_164244_cov_71_978562_53 or NODE_13_length_160692_cov_54_652718_124 or NODE_17_length_54169_cov_67_935602_9 or NODE_1_length_785287_cov_50_781801_408 or NODE_6_length_353287_cov_68_520037_161 or NODE_8_length_334676_cov_62_136907_85.
- H+ + NADPH + Ubiquinone-8 => NADP+ + Ubiquinol-8 in the cytosol. NADPH Quinone Reductase (Ubiquinone-8), encoded by NODE_11_length_170178_cov_43_483611_76 or NODE_2_length_718763_cov_73_423519_412 or NODE_4_length_520246_cov_54_183304_189.
- NAD+ + NADPH => NADH + NADP+ in the cytosol. NAD transhydrogenase (EC 1.6.1.1, 1.6.1.2, 1.6.1.3), encoded by NODE_9_length_238300_cov_74_656013_10 and NODE_9_length_238300_cov_74_656013_9.
- ATP + Phosphate => ADP + Diphosphate in the cytosol. Polyphosphate kinase, encoded by NODE_3_length_556837_cov_78_686159_139 or NODE_8_length_334676_cov_62_136907_176.
- ATP + Diphosphate => ADP + Inorganic triphosphate in the cytosol. Polyphosphate kinase, encoded by NODE_3_length_556837_cov_78_686159_139 or NODE_8_length_334676_cov_62_136907_176.
- FADH2 + Ubiquinone-8 => FAD + Ubiquinol-8 in the cytosol. Succinate dehyrdogenase, encoded by (NODE_16_length_63620_cov_66_622393_1 and NODE_1_length_785287_cov_50_781801_1) or (NODE_16_length_63620_cov_66_622393_46 and NODE_16_length_63620_cov_66_622393_47).
- Ubiquinone-8 + Succinate => Fumarate + Ubiquinol-8 in the cytosol. Succinate dehydrogenase (irreversible), encoded by (NODE_16_length_63620_cov_66_622393_46 and NODE_16_length_63620_cov_66_622393_48) or (NODE_16_length_63620_cov_66_622393_46 and NODE_16_length_63620_cov_66_622393_49) or (NODE_16_length_63620_cov_66_622393_46 and NODE_16_length_63620_cov_66_622393_48 and NODE_16_length_63620_cov_66_622393_49).
- Ubiquinol-8 [cytosol] + Tetrathionate [periplasm] => 2 H+ [periplasm] + Ubiquinone-8 [cytosol] + 2 Thiosulfate [periplasm]. Tetrathionate Dehydrogenase ubiquinone 8  periplasm, encoded by NODE_1_length_785287_cov_50_781801_144 and NODE_1_length_785287_cov_50_781801_145 and NODE_1_length_785287_cov_50_781801_146.
- 2 H+ [periplasm] + NADH [cytosol] + NADP+ [cytosol] => 2 H+ [cytosol] + NAD+ [cytosol] + NADPH [cytosol]. NAD(P) transhydrogenase (periplasm) (EC 1.6.1.1), encoded by NODE_9_length_238300_cov_74_656013_10 and NODE_9_length_238300_cov_74_656013_9.
- H+ + NADPH + Oxidized thioredoxin => NADP+ + Reduced thioredoxin in the cytosol. Thioredoxin reductase (NADPH) (EC 1.6.4.5, 1.8.1.9), encoded by NODE_13_length_160692_cov_54_652718_114 or NODE_15_length_88209_cov_73_120940_46 or NODE_2_length_718763_cov_73_423519_484 or NODE_3_length_556837_cov_78_686159_472 or NODE_7_length_346203_cov_62_913408_45 or NODE_8_length_334676_cov_62_136907_204 or (NODE_15_length_88209_cov_73_120940_46 and NODE_2_length_718763_cov_73_423519_300) or (NODE_15_length_88209_cov_73_120940_46 and NODE_2_length_718763_cov_73_423519_484) or (NODE_15_length_88209_cov_73_120940_46 and NODE_8_length_334676_cov_62_136907_199).
- Ubiquinol-8 [cytosol] + Trithionate [extracellular space] => 4 H+ [cytosol] + Ubiquinone-8 [cytosol] + Sulfite [extracellular space] + Thiosulfate [extracellular space]. Trithionate Reductase, encoded by NODE_1_length_785287_cov_50_781801_144 and NODE_1_length_785287_cov_50_781801_145 and NODE_1_length_785287_cov_50_781801_146.
- 2 Ferricytochrome c C42H52FeN8O6S2 [cytosol] + 2 H+ [cytosol] + Ubiquinol-8 [cytosol] => 2 Ferrocytochrome c C42H53FeN8O6S2 [cytosol] + 2 H+ [periplasm] + Ubiquinone-8 [cytosol]. Ubiquinol   cytochrome c reductase, encoded by NODE_5_length_373865_cov_75_015959_89 and NODE_5_length_373865_cov_75_015959_90 and NODE_5_length_373865_cov_75_015959_91.
- 2 Ferrocytochrome c C42H53FeN8O6S2 [cytosol] + 2 H+ [cytosol] + 0.5 O2 [cytosol] => 2 Ferricytochrome c C42H52FeN8O6S2 [cytosol] + H2O [cytosol] + 2 H+ [periplasm]. Cytochrome c oxidase aa3  2 protons1 electron    periplasm, encoded by NODE_2_length_718763_cov_73_423519_619 and NODE_2_length_718763_cov_73_423519_620 and NODE_2_length_718763_cov_73_423519_622 and NODE_2_length_718763_cov_73_423519_624.
- 2 Ferrocytochrome c C42H53FeN8O6S2 [cytosol] + H+ [cytosol] + 0.5 O2 [cytosol] => 2 Ferricytochrome c C42H52FeN8O6S2 [cytosol] + H2O [cytosol] + H+ [periplasm]. Cytochrome c oxidase bb3  05 protons1 electron    periplasm, encoded by (NODE_1_length_785287_cov_50_781801_527 and NODE_1_length_785287_cov_50_781801_529 and NODE_1_length_785287_cov_50_781801_530) or (NODE_1_length_785287_cov_50_781801_527 and NODE_1_length_785287_cov_50_781801_528 and NODE_1_length_785287_cov_50_781801_529 and NODE_1_length_785287_cov_50_781801_530).
- 2 H+ [cytosol] + Menaquinol 8 [cytosol] + 0.5 O2 [cytosol] => H2O [cytosol] + 2 H+ [periplasm] + Menaquinone 8 [cytosol]. Cytochrome oxidase bd (menaquinol-8: 2 protons) (periplasm), encoded by NODE_16_length_63620_cov_66_622393_7 or (NODE_16_length_63620_cov_66_622393_5 and NODE_4_length_520246_cov_54_183304_43) or (NODE_16_length_63620_cov_66_622393_6 and NODE_16_length_63620_cov_66_622393_7).
- Formate [periplasm] + 2 H+ [cytosol] + Menaquinone 8 [cytosol] => CO2 [periplasm] + H+ [periplasm] + Menaquinol 8 [cytosol]. Formate Dehydrogenase (menaquinone-8) (periplasm), encoded by NODE_1_length_785287_cov_50_781801_264 or (NODE_1_length_785287_cov_50_781801_263 and NODE_1_length_785287_cov_50_781801_264).
- Dimethyl sulfoxide [periplasm] + Menaquinol 8 [cytosol] => Dimethyl sulfide [periplasm] + H2O [periplasm] + Menaquinone 8 [cytosol]. Dimethyl sulfoxide reductase (Menaquinol 8) (periplasm), no gene assigned.
- Formate [periplasm] + 2 H+ [cytosol] + Menaquinone 8 [cytosol] => CO2 [cytosol] + H+ [periplasm] + Menaquinol 8 [cytosol]. Formate Dehydrogenase (menaquinone-8) (periplasm) (EC 1.2.2.1), encoded by NODE_1_length_785287_cov_50_781801_263 and NODE_1_length_785287_cov_50_781801_264.
- 2 H+ [cytosol] + Menaquinol 8 [cytosol] + Nitrate [cytosol] => H2O [cytosol] + 2 H+ [extracellular space] + Menaquinone 8 [cytosol] + Nitrite [cytosol]. Nitrate reductase (Menaquinol-8), encoded by NODE_5_length_373865_cov_75_015959_245.
- Hydrogen [cytosol] + 2 H+ [cytosol] + Menaquinone 8 [cytosol] => 2 H+ [periplasm] + Menaquinol 8 [cytosol]. Hydrogenase (menaquinone8: 2 protons) (periplasm), encoded by NODE_9_length_238300_cov_74_656013_67.
- Menaquinol 8 + 2 O2 => 2 H+ + Menaquinone 8 + 2 Superoxide anion in the cytosol. Quinol monooxygenase (menaquinol 8), no gene assigned.
- L-Lactate + Menaquinone 8 => Menaquinol 8 + Pyruvate in the cytosol. L-Lactate dehydrogenase (menaquinone) (EC 1.1.2.3), encoded by NODE_10_length_219819_cov_66_103436_153 or NODE_6_length_353287_cov_68_520037_26.
- Menaquinol 8 [cytosol] + Tetrathionate [periplasm] => 2 H+ [periplasm] + Menaquinone 8 [cytosol] + 2 Thiosulfate [periplasm]. Tetrathionate Dehydrogenase menaquinone 8  periplasm, encoded by NODE_1_length_785287_cov_50_781801_144 and NODE_1_length_785287_cov_50_781801_145 and NODE_1_length_785287_cov_50_781801_146.
- H+ + Menaquinone 8 + NADH => Menaquinol 8 + NAD+ in the cytosol. NADH dehydrogenase (menaquinone-8 & 0 protons), encoded by NODE_13_length_160692_cov_54_652718_124 or NODE_17_length_54169_cov_67_935602_9 or NODE_1_length_785287_cov_50_781801_408 or NODE_21_length_42223_cov_48_799117_30 or NODE_6_length_353287_cov_68_520037_161 or NODE_8_length_334676_cov_62_136907_85 or (NODE_6_length_353287_cov_68_520037_161 and NODE_6_length_353287_cov_68_520037_163).
- H+ [periplasm] + Menaquinol 8 [cytosol] + Trimethylamine N-oxide [periplasm] => H2O [periplasm] + Menaquinone 8 [cytosol] + Trimethylamine [periplasm]. Trimethylamine N-oxide reductase (menaquinol 8) (periplasm), no gene assigned.
- H+ + Menaquinone 8 + NADPH => Menaquinol 8 + NADP+ in the cytosol. NADPH Quinone Reductase (Menaquinone-8), encoded by NODE_21_length_42223_cov_48_799117_30.
- Menaquinol 8 [cytosol] + Trithionate [periplasm] => 4 H+ [cytosol] + Menaquinone 8 [cytosol] + Sulfite [periplasm] + Thiosulfate [periplasm]. Trithionate Reductase, encoded by NODE_1_length_785287_cov_50_781801_144 and NODE_1_length_785287_cov_50_781801_145 and NODE_1_length_785287_cov_50_781801_146.
- 5 H+ + 3 NADH + Nitrite => 2 H2O + 3 NAD+ + Ammonium in the cytosol. Nitrite Reductase (NADH) (EC 1.7.1.15, 1.7.1.4), encoded by NODE_5_length_373865_cov_75_015959_246 or (NODE_5_length_373865_cov_75_015959_246 and NODE_5_length_373865_cov_75_015959_247).
- 2-Demethylmenaquinone 8 [cytosol] + Hydrogen [cytosol] + 2 H+ [cytosol] => 2-Demethylmenaquinol 8 [cytosol] + 2 H+ [periplasm]. Hydrogenase (Demethylmenaquinone-8: 2 protons) (periplasm) (EC 1.18.99.1), encoded by NODE_9_length_238300_cov_74_656013_67.
- 2-Demethylmenaquinol 8 [cytosol] + Tetrathionate [periplasm] => 2-Demethylmenaquinone 8 [cytosol] + 2 H+ [periplasm] + 2 Thiosulfate [periplasm]. Tetrathionate Dehydrogenase Demethylmenaquinol 8 periplasm, encoded by NODE_1_length_785287_cov_50_781801_144 and NODE_1_length_785287_cov_50_781801_145 and NODE_1_length_785287_cov_50_781801_146.
- 2-Demethylmenaquinone 8 + H+ + NADH => 2-Demethylmenaquinol 8 + NAD+ in the cytosol. NADH dehydrogenase (demethylmenaquinone-8 & 0 protons), encoded by NODE_13_length_160692_cov_54_652718_124 or NODE_17_length_54169_cov_67_935602_9 or NODE_1_length_785287_cov_50_781801_408 or NODE_6_length_353287_cov_68_520037_161 or NODE_8_length_334676_cov_62_136907_85 or (NODE_6_length_353287_cov_68_520037_161 and NODE_6_length_353287_cov_68_520037_163).